# Pertussis - Neisseria meningitidis WUE 2594 (serogroup A)
KEGG pathway nmw05133
Organism: Neisseria meningitidis WUE 2594 (serogroup A) (Prokaryotes > Bacteria > Betaproteobacteria > Neisseria)
The steps and any description are KEGG's general ones. This genome's genes are matched to them by orthology.
Class: Human Diseases > Infectious disease: bacterial

Pertussis, also known as whooping cough, is an acute respiratory infectious disease caused by a bacteria called Bordetella Pertussis. The characteristic symptoms are paroxysmal cough, inspiratory wheezing and post-tussive vomiting. Following the inhalation of respiratory secretions from an infected individual, bacteria enter the upper respiratory tract and adhere to epithelial cells. Several adhesion factors have been implicated: the filamentous hemagglutinin (FHA), fimbriae, and pertactin (Prn). Pertussis toxin (Ptx) and adenylate cyclase toxin (ACT) have been identified so far as major protein toxins of B. pertussis. PTX is a hexameric AB5-type exotoxin. Catalytic A subunit catalyzes the ADP-ribosylation of the Gi subunits of the heterotrimeric G protein, then inhibits multiple downstream pathways. ACT is able to penetrate the cytoplasmic membrane of host cells and becomes activated through the cleavage and the binding of calmodulin (CaM). Activated ACT converts ATP to cyclic AMP and subverts cellular signaling pathways.

## Interactions and regulation (reference wiring, genes placed by orthology)
* Key: -> activation, -| inhibition, => induced expression, =| repressed expression, --- binding, -+- dissociation, ..> indirect effect, -/- lost interaction, ... state change.
* tpsA is linked to Glycolipid (relation type not given)

## Genes
* NMAA_1450: putative periplasmic type I secretion system protein [K11003]
* NMAA_1449: putative TolC outer membrane protein [K12340]
* tpsA (NMAA_0358): haemagglutinin/hemolysin-related protein TpsA [K15125]
